zalophi_protein (tomstoten/bionetwork_project): Exchange and demand reactions
Organism: an organism or community that the file does not name
45 reactions.

Boundary reactions, extracellular, both ways: Cl-; 5-10-Methylenetetrahydrofolate; Ca2+; Citrulline; Glycerophosphoglycerol; K+; Co3+; Mg; Episterol; 3MOP; L-Histidine; hexacosanoate; 3-Methyl-2-oxobutanoate; TPP; FADH2; Na+; Dethiobiotin; L-met-L-ala; Mn2+; Fe2+; Sulfite; H+; mql7; L-Alanine; L-Arginine; L-Asparagine; L-Aspartate; L-Cysteine; L-Glutamine; L-Glutamate; Glycine; L-Isoleucine; L-Leucine; L-Lysine; L-Methionine; L-Phenylalanine; L-Proline; L-Serine; L-Threonine; L-Tryptophan; L-Tyrosine; L-Valine; D-Glucose; Co2+.

Boundary reactions, cytosol, leaves the system: Biomass.